petroselinate biosynthesis in an organism or community that the file does not name
Subsystem of filtered-Reactions.tbl (DriesClose/Validation-PaRMMoSaHN), a genome-scale metabolic model of an organism or community that the file does not name. It holds 7 reactions and 4 genes.

1. Octanoyl-[acyl-carrier protein]:malonyl-[acyl-carrier-protein] C-acyltransferase (decarboxylating), EC 2.3.1.179, 2.3.1.41
   H+ + Octanoyl-ACP + Malonyl-acyl-carrierprotein- -> CO2 + 3-oxodecanoyl-acp + ACP  (cytosol)
   Genes: BCPNCO_10345 or BCPNCO_18235 or BCPNCO_18260 or BCPNCO_19560

2. Tetradecanoyl-[acyl-carrier protein]:malonyl-[acyl-carrier-protein] C-acyltransferase (decarboxylating), EC 2.3.1.179, 2.3.1.41
   H+ + Myristoyl-ACP + Malonyl-acyl-carrierprotein- -> CO2 + ACP + 3-oxohexadecanoyl-acp  (cytosol)
   Genes: BCPNCO_10345 or BCPNCO_18235 or BCPNCO_18260 or BCPNCO_19560

3. dodecanoyl-[acyl-carrier-protein]:malonyl-[acyl-carrier-protein] C-acyltransferase (decarboxylating), EC 2.3.1.179, 2.3.1.41
   H+ + Dodecanoyl-ACP + Malonyl-acyl-carrierprotein- -> CO2 + ACP + 3-oxotetradecanoyl-acp  (cytosol)
   Genes: BCPNCO_10345 or BCPNCO_18235 or BCPNCO_18260 or BCPNCO_19560

4. butyryl-[acyl-carrier protein]:malonyl-[acyl-carrier-protein] C-acyltransferase (decarboxylating), EC 2.3.1.179, 2.3.1.41
   H+ + Butyryl-ACP + Malonyl-acyl-carrierprotein- -> CO2 + ACP + 3-Oxohexanoyl-[acp]  (cytosol)
   Genes: BCPNCO_10345 or BCPNCO_18235 or BCPNCO_18260 or BCPNCO_19560

5. Acyl-[acyl-carrier-protein]:malonyl-[acyl-carrier-protein] C-acyltransferase (decarboxylating), EC 2.3.1.179, 2.3.1.41
   H+ + Malonyl-acyl-carrierprotein- + Acetyl-ACP -> CO2 + ACP + Acetoacetyl-ACP  (cytosol)
   Genes: BCPNCO_10345 or BCPNCO_18235 or BCPNCO_18260 or BCPNCO_19560

6. Decanoyl-[acyl-carrier protein]:malonyl-[acyl-carrier-protein] C-acyltransferase (decarboxylating), EC 2.3.1.179, 2.3.1.41
   H+ + Decanoyl-ACP + Malonyl-acyl-carrierprotein- -> CO2 + ACP + 3-oxododecanoyl-acp  (cytosol)
   Genes: BCPNCO_10345 or BCPNCO_18235 or BCPNCO_18260 or BCPNCO_19560

7. hexanoyl-[acyl-carrier protein]:malonyl-[acyl-carrier-protein] C-acyltransferase (decarboxylating), EC 2.3.1.179, 2.3.1.41
   H+ + Hexanoyl-ACP + Malonyl-acyl-carrierprotein- -> CO2 + ACP + 3-oxooctanoyl-acp  (cytosol)
   Genes: BCPNCO_10345 or BCPNCO_18235 or BCPNCO_18260 or BCPNCO_19560